Vitamin B6 metabolism in Streptococcus agalactiae GB00965
Subsystem of AGORA2 Streptococcus agalactiae GB00965, a genome-scale metabolic model of Streptococcus agalactiae GB00965, version 2.01. It holds 7 reactions and 7 genes.

1. Erythronate 4-phosphate (4per) dehydrogenase, EC 1.1.1.290
   4-Phospho-D-erythronate + NAD+ <-> H+ + NADH + 2-Oxo-3-hydroxy-4-phosphobutanoate  (cytosol)
   Genes: 1154964.3.1762_4.peg
   MetaNetX MNXR4160

2. O-Phospho-4-hydroxy-L-threonine:2-oxoglutarate aminotransferase, EC 2.6.1.52
   L-glutamate + 2-Oxo-3-hydroxy-4-phosphobutanoate <-> 2-Oxoglutarate + O-Phospho-4-hydroxy-L-threonine  (cytosol)
   Genes: 1154964.3.1764.peg
   MetaNetX MNXR32039

3. 4-Hydroxy-L-threonine synthase, EC 4.2.3.1
   H2O + O-Phospho-4-hydroxy-L-threonine -> 4-Hydroxy-L-threonine + phosphate  (cytosol)
   Genes: WP_001029130.1 or SAG0373_RS0106570
   MetaNetX MNXR239

4. Pyridoxine biosynthesis glutamine amidotransferase, EC 2.4.2.-
   Glyceraldehyde 3-phosphate + L-glutamine + D-ribulose 5-phosphate(2-) -> L-glutamate + 3 H2O + H+ + phosphate + Pyridoxal 5-phosphate  (cytosol)
   MetaNetX MNXR79873

5. Pyridoxamine Kinase, EC 2.7.1.35
   ATP + Pyridoxamine -> ADP + H+ + Pyridoxamine 5-phosphate  (cytosol)
   Genes: SAG0373_RS0104450 or WP_001220331.1
   Rhea 25107; KEGG R02493; MetaNetX MNXR103357

6. Pyridoxal Kinase, EC 2.7.1.35
   ATP + Pyridoxal -> ADP + H+ + Pyridoxal 5-phosphate  (cytosol)
   Genes: 1154964.3.981_12.peg
   Rhea 10227; KEGG R00174; MetaNetX MNXR103361

7. Pyridoxine Kinase, EC 2.7.1.35
   ATP + Pyridoxine -> ADP + H+ + Pyridoxine 5-phosphate  (cytosol)
   Genes: SAG0373_RS0104450 or WP_001220331.1
   Rhea 25111; KEGG R01909; MetaNetX MNXR103362